A KEGG organism pathway
Organism: Xanthomonas sacchari (Prokaryotes > Bacteria > other Gammaproteobacteria > Xanthomonas) (part 3 of 8)
The steps and any description are KEGG's general ones. This genome's genes are matched to them by orthology.

Reaction sequence 26
(3) (R)-4'-Phosphopantothenoyl-L-cysteine <=> Pantetheine 4'-phosphate. (R)-4'-Phosphopantothenoyl-L-cysteine <=> Pantetheine 4'-phosphate + CO2 (R03269, EC 4.1.1.36). Catalysed by phosphopantothenoylcysteine decarboxylase / phosphopantothenate---cysteine ligase: SB85_14940.
(4) Pantetheine 4'-phosphate <=> Dephospho-CoA. ATP + Pantetheine 4'-phosphate <=> Diphosphate + Dephospho-CoA (R03035, EC 2.7.7.3). Catalysed by pantetheine-phosphate adenylyltransferase: SB85_05380.
(5) Dephospho-CoA <=> CoA. ATP + Dephospho-CoA <=> ADP + CoA (R00130, EC 2.7.1.24). Catalysed by dephospho-CoA kinase: SB85_18220.

Reaction sequence 27
(1) Pimeloyl-[acyl-carrier protein] <=> 8-Amino-7-oxononanoate. Pimeloyl-[acyl-carrier protein] + L-Alanine <=> 8-Amino-7-oxononanoate + Acyl-carrier protein + CO2 (R10124, EC 2.3.1.47). Catalysed by 8-amino-7-oxononanoate synthase: SB85_14770.
(2) New starting compound: Pimeloyl-CoA <=> 8-Amino-7-oxononanoate. Pimeloyl-CoA + L-Alanine <=> 8-Amino-7-oxononanoate + CoA + CO2 (R03210, EC 2.3.1.47). Catalysed by 8-amino-7-oxononanoate synthase: SB85_14770.
(3) 8-Amino-7-oxononanoate <=> 7,8-Diaminononanoate. S-Adenosyl-L-methionine + 8-Amino-7-oxononanoate <=> S-Adenosyl-4-methylthio-2-oxobutanoate + 7,8-Diaminononanoate (R03231, EC 2.6.1.62). Catalysed by adenosylmethionine---8-amino-7-oxononanoate aminotransferase: SB85_00735.
(4) 7,8-Diaminononanoate <=> Dethiobiotin. ATP + 7,8-Diaminononanoate + CO2 <=> ADP + Orthophosphate + Dethiobiotin (R03182, EC 6.3.3.3). Catalysed by dethiobiotin synthetase: SB85_09805.
(5) Dethiobiotin <=> Biotin. Dethiobiotin + Sulfur donor + 2 S-Adenosyl-L-methionine + 2 e- + 2 H+ <=> Biotin + 2 L-Methionine + 2 5'-Deoxyadenosine (R01078, EC 2.8.1.6). Catalysed by biotin synthase: SB85_14775.

Reaction sequence 28
(1) D-Galactonate <=> 2-Dehydro-3-deoxy-D-galactonate. D-Galactonate <=> 2-Dehydro-3-deoxy-D-galactonate + H2O (R03033, EC 4.2.1.6). Catalysed by galactonate dehydratase: SB85_01000.
(2) 2-Dehydro-3-deoxy-D-galactonate <=> 2-Dehydro-3-deoxy-6-phospho-D-galactonate. ATP + 2-Dehydro-3-deoxy-D-galactonate <=> ADP + 2-Dehydro-3-deoxy-6-phospho-D-galactonate (R03387, EC 2.7.1.58). Catalysed by 2-dehydro-3-deoxygalactonokinase: SB85_00990.
(3) 2-Dehydro-3-deoxy-6-phospho-D-galactonate <=> D-Glyceraldehyde 3-phosphate. 2-Dehydro-3-deoxy-6-phospho-D-galactonate <=> Pyruvate + D-Glyceraldehyde 3-phosphate (R01064, EC 4.1.2.21). Catalysed by 2-dehydro-3-deoxyphosphogalactonate aldolase: SB85_01005.
(4) D-Glyceraldehyde 3-phosphate <=> 3-Phospho-D-glyceroyl phosphate. Reaction R01061 (SB85_17905), as in step 6 of reaction sequence 9.
(5) 3-Phospho-D-glyceroyl phosphate <=> 3-Phospho-D-glycerate. Reaction R01512 (SB85_17935), as in step 7 of reaction sequence 9.

Reaction sequence 29
(1) D-Fructose 6-phosphate <=> D-Mannose 6-phosphate. D-Mannose 6-phosphate <=> D-Fructose 6-phosphate (R00772, EC 5.3.1.8). Catalysed by mannose-1-phosphate guanylyltransferase / mannose-6-phosphate isomerase: cpsB (SB85_09630).
(2) D-Mannose 6-phosphate <=> D-Mannose 1-phosphate (R01818, EC 5.4.2.8). Catalysed by phosphomannomutase / phosphoglucomutase: SB85_09625, SB85_14950.
(3) D-Mannose 1-phosphate <=> GDP-mannose. GTP + D-Mannose 1-phosphate <=> Diphosphate + GDP-mannose (R00885, EC 2.7.7.13). Catalysed by mannose-1-phosphate guanylyltransferase / mannose-6-phosphate isomerase: cpsB.
(4) GDP-mannose <=> GDP-4-dehydro-6-deoxy-D-mannose. GDP-mannose <=> GDP-4-dehydro-6-deoxy-D-mannose + H2O (R00888, EC 4.2.1.47). Catalysed by GDPmannose 4,6-dehydratase: SB85_09730.
(5) GDP-4-dehydro-6-deoxy-D-mannose <=> GDP-4-amino-4,6-dideoxy-alpha-D-mannose. GDP-4-amino-4,6-dideoxy-alpha-D-mannose + 2-Oxoglutarate <=> GDP-4-dehydro-6-deoxy-D-mannose + L-Glutamate (R10460, EC 2.6.1.102). Catalysed by perosamine synthetase: SB85_20175.

Reaction sequence 30
(1) L-Methionine <=> S-Adenosyl-L-methionine. Reaction R00177 (SB85_08880), as in step 1 of reaction sequence 8.
(2) S-Adenosyl-L-methionine <=> S-Adenosyl-L-homocysteine. S-Adenosyl-L-methionine + DNA cytosine <=> S-Adenosyl-L-homocysteine + 5-Methylcytosine in DNA (R04858, EC 2.1.1.37). Catalysed by DNA (cytosine-5)-methyltransferase 1: SB85_10725.
(3) S-Adenosyl-L-homocysteine <=> L-Homocysteine. S-Adenosyl-L-homocysteine + H2O <=> Adenosine + L-Homocysteine (R00192, EC 3.13.2.1). Catalysed by adenosylhomocysteinase: SB85_08925.
(4) L-Serine + L-Homocysteine <=> L-Cystathionine. L-Serine + L-Homocysteine <=> L-Cystathionine + H2O (R01290, EC 4.2.1.22). Catalysed by cystathionine beta-synthase: SB85_09755.

Reaction sequence 31
(1) IMP <=> N6-(1,2-Dicarboxyethyl)-AMP. GTP + IMP + L-Aspartate <=> GDP + Orthophosphate + N6-(1,2-Dicarboxyethyl)-AMP (R01135, EC 6.3.4.4). Catalysed by adenylosuccinate synthase: SB85_07280.
(2) N6-(1,2-Dicarboxyethyl)-AMP <=> AMP. N6-(1,2-Dicarboxyethyl)-AMP <=> Fumarate + AMP (R01083, EC 4.3.2.2). Catalysed by adenylosuccinate lyase: SB85_03500.
(3) AMP <=> ADP. ATP + AMP <=> 2 ADP (R00127, EC 2.7.4.3). Catalysed by adenylate kinase: SB85_17425.
(4) ADP <=> ATP. ATP + NDP <=> ADP + Nucleoside triphosphate (R00331, EC 2.7.4.6). Catalysed by nucleoside-diphosphate kinase: SB85_02850.

Reaction sequence 32
(1) D-Ribulose 5-phosphate <=> D-Arabinose 5-phosphate. D-Arabinose 5-phosphate <=> D-Ribulose 5-phosphate (R01530, EC 5.3.1.13). Catalysed by arabinose-5-phosphate isomerase: SB85_19435.
(2) D-Arabinose 5-phosphate <=> 3-Deoxy-D-manno-octulosonate 8-phosphate. 3-Deoxy-D-manno-octulosonate 8-phosphate + Orthophosphate <=> Phosphoenolpyruvate + D-Arabinose 5-phosphate + H2O (R03254, EC 2.5.1.55). Catalysed by 2-dehydro-3-deoxyphosphooctonate aldolase (KDO 8-P synthase): SB85_19985.
(3) 3-Deoxy-D-manno-octulosonate 8-phosphate <=> 3-Deoxy-D-manno-octulosonate. 3-Deoxy-D-manno-octulosonate 8-phosphate + H2O <=> 3-Deoxy-D-manno-octulosonate + Orthophosphate (R03350, EC 3.1.3.45). Catalysed by 3-deoxy-D-manno-octulosonate 8-phosphate phosphatase (KDO 8-P phosphatase): SB85_19440.
(4) 3-Deoxy-D-manno-octulosonate <=> CMP-3-deoxy-D-manno-octulosonate. CTP + 3-Deoxy-D-manno-octulosonate <=> Diphosphate + CMP-3-deoxy-D-manno-octulosonate (R03351, EC 2.7.7.38). Catalysed by 3-deoxy-manno-octulosonate cytidylyltransferase (CMP-KDO synthetase): SB85_20430.

Reaction sequence 33
(1) Sulfate <=> Adenylyl sulfate. ATP + Sulfate <=> Diphosphate + Adenylyl sulfate (R00529, EC 2.7.7.4). Catalysed by bifunctional enzyme CysN/CysC: SB85_18070; sulfate adenylyltransferase subunit 2: SB85_18065.
(2) Adenylyl sulfate <=> 3'-Phosphoadenylyl sulfate. ATP + Adenylyl sulfate <=> ADP + 3'-Phosphoadenylyl sulfate (R00509, EC 2.7.1.25). Catalysed by bifunctional enzyme CysN/CysC: SB85_18070.
(3) 3'-Phosphoadenylyl sulfate <=> Sulfite. Thioredoxin + 3'-Phosphoadenylyl sulfate <=> Thioredoxin disulfide + Sulfite + Adenosine 3',5'-bisphosphate (R02021, EC 1.8.4.8). Catalysed by phosphoadenosine phosphosulfate reductase: SB85_18050.
(4) Sulfite <=> Hydrogen sulfide. Hydrogen sulfide + 3 NADP+ + 3 H2O <=> Sulfite + 3 NADPH + 3 H+ (R00858, EC 1.8.1.2). Catalysed by sulfite reductase (NADPH) flavoprotein alpha-component: SB85_14385, SB85_18060; sulfite reductase (NADPH) hemoprotein beta-component: SB85_18055.

Reaction sequence 34
(1) Glycine + Lipoylprotein <=> [Protein]-S8-aminomethyldihydrolipoyllysine + CO2 (R03425, EC 1.4.4.2). Catalysed by glycine cleavage system P protein (glycine dehydrogenase): SB85_07160.
(2) [Protein]-S8-aminomethyldihydrolipoyllysine + Tetrahydrofolate <=> Dihydrolipoylprotein + 5,10-Methylenetetrahydrofolate + Ammonia (R04125, EC 2.1.2.10). Catalysed by glycine cleavage system T protein (aminomethyltransferase): gcvT (SB85_00775).
(3) Dihydrolipoylprotein <=> Lipoylprotein. Dihydrolipoylprotein + NAD+ <=> Lipoylprotein + NADH + H+ (R03815, EC 1.8.1.4). Catalysed by dihydrolipoyl dehydrogenase: SB85_03530, SB85_10055.
(4) From the substrate of step 2: Glycine + Tetrahydrofolate <=> Ammonia + 5,10-Methylenetetrahydrofolate. Glycine + Tetrahydrofolate + NAD+ <=> 5,10-Methylenetetrahydrofolate + Ammonia + CO2 + NADH + H+ (R01221, EC 1.4.1.27). Catalysed by glycine cleavage system P protein (glycine dehydrogenase): SB85_07160; dihydrolipoyl dehydrogenase: SB85_03530, SB85_10055; glycine cleavage system T protein (aminomethyltransferase): gcvT; glycine cleavage system H protein: SB85_00780.

Reaction sequence 35
(1) Catechol <=> cis,cis-Muconate. Catechol + Oxygen <=> cis,cis-Muconate (R00817, EC 1.13.11.1). Catalysed by catechol 1,2-dioxygenase: SB85_10160.
(2) cis,cis-Muconate <=> (S)-5-Oxo-2,5-dihydrofuran-2-acetate (R06989, EC 5.5.1.1). Catalysed by muconate cycloisomerase: SB85_10170.
(3) (S)-5-Oxo-2,5-dihydrofuran-2-acetate <=> 2-Oxo-2,3-dihydrofuran-5-acetate (R06990, EC 5.3.3.4). Catalysed by muconolactone D-isomerase: SB85_10165.
(4) 2-Oxo-2,3-dihydrofuran-5-acetate <=> 3-Oxoadipate. 2-Oxo-2,3-dihydrofuran-5-acetate + H2O <=> 3-Oxoadipate (R02991, EC 3.1.1.24). Catalysed by 3-oxoadipate enol-lactonase: SB85_14130.

Reaction sequence 36 (genes listed for only part of it)
(1) Acetyl-CoA <=> Malonyl-CoA. ATP + Acetyl-CoA + HCO3- <=> ADP + Orthophosphate + Malonyl-CoA (R00742, EC 6.4.1.2). Catalysed by acetyl-CoA carboxylase, biotin carboxylase subunit: SB85_10915; acetyl-CoA carboxylase carboxyl transferase subunit alpha: SB85_05210; acetyl-CoA carboxylase carboxyl transferase subunit beta: SB85_05740; acetyl-CoA carboxylase biotin carboxyl carrier protein: SB85_10905.
(2) Malonyl-CoA <=> Malonyl-[acyl-carrier protein]. Malonyl-CoA + Acyl-carrier protein <=> CoA + Malonyl-[acyl-carrier protein] (R01626, EC 2.3.1.39). Catalysed by [acyl-carrier-protein] S-malonyltransferase: SB85_07525.
(3) From the substrate of step 1: Acetyl-CoA <=> Acetyl-[acyl-carrier protein]. Reaction R01624. No gene is listed for this step.
(4) Acetyl-[acyl-carrier protein] + Malonyl-[acyl-carrier protein] <=> Acetoacetyl-[acp]. Reaction R04355 (SB85_09840, SB85_11820, SB85_07510), as in step 1 of reaction sequence 1.
* Alternative to steps 3-4: Acetyl-CoA + Malonyl-[acyl-carrier protein] <=> Acetoacetyl-[acp]. Acetyl-CoA + Malonyl-[acyl-carrier protein] <=> Acetoacetyl-[acp] + CoA + CO2 (R10707, EC 2.3.1.180). Catalysed by 3-oxoacyl-[acyl-carrier-protein] synthase III: SB85_01795, SB85_10385.

Reaction sequence 37
(1) D-Glucose 1-phosphate <=> dTDP-glucose. dTTP + D-Glucose 1-phosphate <=> Diphosphate + dTDP-glucose (R02328, EC 2.7.7.24). Catalysed by glucose-1-phosphate thymidylyltransferase: SB85_09645.
(2) dTDP-glucose <=> dTDP-4-oxo-6-deoxy-D-glucose. dTDP-glucose <=> dTDP-4-oxo-6-deoxy-D-glucose + H2O (R06513, EC 4.2.1.46). Catalysed by dTDP-glucose 4,6-dehydratase: SB85_09650.
(3) dTDP-4-oxo-6-deoxy-D-glucose <=> dTDP-4-dehydro-beta-L-rhamnose (R06514, EC 5.1.3.13). Catalysed by dTDP-4-dehydrorhamnose 3,5-epimerase: SB85_09640.
(4) dTDP-4-dehydro-beta-L-rhamnose <=> dTDP-L-rhamnose. dTDP-L-rhamnose + NADP+ <=> dTDP-4-dehydro-beta-L-rhamnose + NADPH + H+ (R02777, EC 1.1.1.133). Catalysed by dTDP-4-dehydrorhamnose reductase: SB85_09635.

Reaction sequence 38 (genes listed for only part of it)
(1) D-Glucose 1-phosphate <=> UDP-glucose. UTP + D-Glucose 1-phosphate <=> Diphosphate + UDP-glucose (R00289, EC 2.7.7.9). Catalysed by UTP--glucose-1-phosphate uridylyltransferase: SB85_02870.
(2) UDP-glucose <=> Amylose. UDP-glucose + Amylose <=> UDP + Amylose (R00292, EC 2.4.1.11). Catalysed by glycogen synthase: SB85_20375.
(3) From the substrate of step 1: D-Glucose 1-phosphate <=> ADP-glucose. Reaction R00948. No gene is listed for this step.
(4) ADP-glucose <=> Amylose. ADP-glucose + Amylose <=> ADP + Amylose (R02421, EC 2.4.1.21). Catalysed by starch synthase: SB85_16415.
(5) Amylose <=> Starch (R02110, EC 2.4.1.18). Catalysed by 1,4-alpha-glucan branching enzyme: SB85_16110, SB85_16410.

Reaction sequence 39
(1) Octanoyl-[acp] <=> [Lipoyl-carrier protein E2]-N6-octanoyl-L-lysine. Octanoyl-[acp] + Lipoyl-carrier protein E2 <=> [Lipoyl-carrier protein E2]-N6-octanoyl-L-lysine + Acyl-carrier protein (R12427, EC 2.3.1.181). Catalysed by lipoyl(octanoyl) transferase: SB85_16735.
(2) [Lipoyl-carrier protein E2]-N6-octanoyl-L-lysine <=> Enzyme N6-(dihydrolipoyl)lysine. [Lipoyl-carrier protein E2]-N6-octanoyl-L-lysine + [Fe-S] cluster scaffold protein carrying a [4Fe-4S]2+ cluster + 2 S-Adenosyl-L-methionine + 2 Reduced [2Fe-2S] ferredoxin + 8 H+ <=> Enzyme N6-(dihydrolipoyl)lysine + [Fe-S] cluster scaffold protein + 2 Hydrogen sulfide + 4 Fe2+ + 2 L-Methionine + 2 5'-Deoxyadenosine + 2 Oxidized [2Fe-2S] ferredoxin (R12423, EC 2.8.1.8). Catalysed by lipoyl synthase: SB85_16740.
(3) From the substrate of step 1: Octanoyl-[acp] <=> [Glycine cleavage system H]-N6-octanoyl-L-lysine. Octanoyl-[acp] + Glycine cleavage system H <=> [Glycine cleavage system H]-N6-octanoyl-L-lysine + Acyl-carrier protein (R12428, EC 2.3.1.181). Catalysed by lipoyl(octanoyl) transferase: SB85_16735.
(4) [Glycine cleavage system H]-N6-octanoyl-L-lysine <=> Dihydrolipoylprotein. [Glycine cleavage system H]-N6-octanoyl-L-lysine + [Fe-S] cluster scaffold protein carrying a [4Fe-4S]2+ cluster + 2 S-Adenosyl-L-methionine + 2 Reduced [2Fe-2S] ferredoxin + 8 H+ <=> Dihydrolipoylprotein + [Fe-S] cluster scaffold protein + 2 Hydrogen sulfide + 4 Fe2+ + 2 L-Methionine + 2 5'-Deoxyadenosine + 2 Oxidized [2Fe-2S] ferredoxin (R12424, EC 2.8.1.8). Catalysed by lipoyl synthase: SB85_16740.

Reaction sequence 40
(1) 1,6-Anhydro-N-acetyl-beta-muramate <=> N-Acetylmuramic acid 6-phosphate. ATP + 1,6-Anhydro-N-acetyl-beta-muramate + H2O <=> ADP + N-Acetylmuramic acid 6-phosphate (R12755, EC 2.7.1.170). Catalysed by anhydro-N-acetylmuramic acid kinase: SB85_14980.
(2) N-Acetylmuramic acid 6-phosphate <=> N-Acetylmuramate. N-Acetylmuramic acid 6-phosphate + H2O <=> N-Acetylmuramate + Orthophosphate (R11785, EC 3.1.3.105). Catalysed by N-acetyl-D-muramate 6-phosphate phosphatase: SB85_18665.
(3) N-Acetylmuramate <=> N-Acetylmuramic acid alpha-1-phosphate. N-Acetylmuramate + ATP <=> N-Acetylmuramic acid alpha-1-phosphate + ADP (R11024, EC 2.7.1.221). Catalysed by N-acetylmuramate 1-kinase: SB85_19365.
(4) N-Acetylmuramic acid alpha-1-phosphate <=> UDP-N-acetylmuramate. N-Acetylmuramic acid alpha-1-phosphate + UTP <=> UDP-N-acetylmuramate + Diphosphate (R11025, EC 2.7.7.99). Catalysed by N-acetyl-alpha-D-muramate 1-phosphate uridylyltransferase: SB85_19370.

Reaction sequence 41
(1) Chorismate <=> Prephenate (R01715, EC 5.4.99.5). Catalysed by chorismate mutase: SB85_09995; chorismate mutase / prephenate dehydratase: SB85_03085.
(2) Prephenate <=> Phenylpyruvate. Prephenate <=> Phenylpyruvate + H2O + CO2 (R01373, EC 4.2.1.51, 4.2.1.91). Catalysed by cyclohexadienyl dehydratase: SB85_10530; chorismate mutase / prephenate dehydratase: SB85_03085.
(3) Phenylpyruvate <=> L-Phenylalanine. L-Phenylalanine + 2-Oxoglutarate <=> Phenylpyruvate + L-Glutamate (R00694, EC 2.6.1.57, 2.6.1.9). Catalysed by histidinol-phosphate aminotransferase: SB85_01245, SB85_03235; aromatic-amino-acid transaminase: SB85_12735.

Reaction sequence 42
(1) L-Glutamate <=> L-Glutamyl 5-phosphate. ATP + L-Glutamate <=> ADP + L-Glutamyl 5-phosphate (R00239, EC 2.7.2.11). Catalysed by glutamate 5-kinase: SB85_18545.
(2) L-Glutamyl 5-phosphate <=> L-Glutamate 5-semialdehyde. L-Glutamate 5-semialdehyde + Orthophosphate + NADP+ <=> L-Glutamyl 5-phosphate + NADPH + H+ (R03313, EC 1.2.1.41). Catalysed by glutamate-5-semialdehyde dehydrogenase: SB85_18540.
(3) L-Glutamate 5-semialdehyde <=> (S)-1-Pyrroline-5-carboxylate. L-Glutamate 5-semialdehyde <=> (S)-1-Pyrroline-5-carboxylate + H2O (R03314). Non-enzymatic.
(4) (S)-1-Pyrroline-5-carboxylate <=> L-Proline. L-Proline + NADP+ <=> (S)-1-Pyrroline-5-carboxylate + NADPH + H+ (R01251, EC 1.5.1.2). Catalysed by pyrroline-5-carboxylate reductase: SB85_19645.

Reaction sequence 43
(1) Phosphatidate <=> CDP-diacylglycerol. CTP + Phosphatidate <=> Diphosphate + CDP-diacylglycerol (R01799, EC 2.7.7.41). Catalysed by phosphatidate cytidylyltransferase: SB85_05155, SB85_10950.
(2) CDP-diacylglycerol <=> Phosphatidylserine. CDP-diacylglycerol + L-Serine <=> CMP + Phosphatidylserine (R01800, EC 2.7.8.8). Catalysed by CDP-diacylglycerol---serine O-phosphatidyltransferase: SB85_02630, SB85_09555.
(3) Phosphatidylserine <=> Phosphatidylethanolamine. Phosphatidylserine <=> Phosphatidylethanolamine + CO2 (R02055, EC 4.1.1.65). Catalysed by phosphatidylserine decarboxylase: SB85_05810.

Reaction sequence 44
(1) GDP-mannose <=> GDP-4-dehydro-6-deoxy-D-mannose. Reaction R00888 (SB85_09730), as in step 4 of reaction sequence 29.
(2) GDP-4-dehydro-6-deoxy-D-mannose <=> GDP-6-deoxy-D-talose. GDP-6-deoxy-D-talose + NAD+ <=> GDP-4-dehydro-6-deoxy-D-mannose + NADH + H+ (R03396, EC 1.1.1.135). Catalysed by GDP-6-deoxy-D-talose 4-dehydrogenase: SB85_09725. Alternatively: GDP-6-deoxy-D-talose + NADP+ <=> GDP-4-dehydro-6-deoxy-D-mannose + NADPH + H+ (R03398, EC 1.1.1.135). Catalysed by GDP-6-deoxy-D-talose 4-dehydrogenase: SB85_09725.

Reaction sequence 45
(1) L-Glutamate <=> gamma-L-Glutamyl-L-cysteine. ATP + L-Glutamate + L-Cysteine <=> ADP + Orthophosphate + gamma-L-Glutamyl-L-cysteine (R00894, EC 6.3.2.2). Catalysed by glutamate---cysteine ligase: SB85_16970.
(2) gamma-L-Glutamyl-L-cysteine <=> Glutathione. ATP + gamma-L-Glutamyl-L-cysteine + Glycine <=> ADP + Orthophosphate + Glutathione (R00497, EC 6.3.2.3). Catalysed by glutathione synthase: SB85_00480.

Reaction sequence 46
(1) L-Proline <=> (S)-1-Pyrroline-5-carboxylate. L-Proline + Quinone <=> (S)-1-Pyrroline-5-carboxylate + Hydroquinone (R01253, EC 1.5.5.2). Catalysed by RHH-type transcriptional regulator, proline utilization regulon repressor / proline dehydrogenase / delta 1-pyrroline-5-carboxylate dehydrogenase: SB85_15070.
(2) (S)-1-Pyrroline-5-carboxylate <=> L-Glutamate 5-semialdehyde. L-Glutamate 5-semialdehyde <=> (S)-1-Pyrroline-5-carboxylate + H2O (R03314). Non-enzymatic.
(3) L-Glutamate 5-semialdehyde <=> L-Glutamate. L-Glutamate 5-semialdehyde + NADP+ + H2O <=> L-Glutamate + NADPH + H+ (R13148, EC 1.2.1.88). Catalysed by RHH-type transcriptional regulator, proline utilization regulon repressor / proline dehydrogenase / delta 1-pyrroline-5-carboxylate dehydrogenase: SB85_15070.

Reaction sequence 47
(1) UDP-glucose <=> UDP-glucuronate. UDP-glucose + H2O + 2 NAD+ <=> UDP-glucuronate + 2 NADH + 2 H+ (R00286, EC 1.1.1.22). Catalysed by UDPglucose 6-dehydrogenase: SB85_03425, SB85_09695.
(2) UDP-glucuronate <=> UDP-D-galacturonate (R01385, EC 5.1.3.6). Catalysed by UDP-glucuronate 4-epimerase: SB85_12355.

Reaction sequence 48 (genes listed for only part of it)
(1) 5-Phospho-alpha-D-ribose 1-diphosphate + L-Glutamine <=> 5-Phosphoribosylamine. 5-Phosphoribosylamine + Diphosphate + L-Glutamate <=> L-Glutamine + 5-Phospho-alpha-D-ribose 1-diphosphate + H2O (R01072, EC 2.4.2.14). Catalysed by amidophosphoribosyltransferase: SB85_07850.
(2) 5-Phosphoribosylamine <=> 5'-Phosphoribosylglycinamide. Reaction R04144. No gene is listed for this step.
(3) 5'-Phosphoribosylglycinamide <=> 5'-Phosphoribosyl-N-formylglycinamide. 10-Formyltetrahydrofolate + 5'-Phosphoribosylglycinamide <=> Tetrahydrofolate + 5'-Phosphoribosyl-N-formylglycinamide (R04325, EC 2.1.2.2). Catalysed by phosphoribosylglycinamide formyltransferase 1: SB85_19405. Alternatively: Formate + ATP + 5'-Phosphoribosylglycinamide <=> ADP + Orthophosphate + 5'-Phosphoribosyl-N-formylglycinamide (R06974, EC 6.3.1.21). Catalysed by phosphoribosylglycinamide formyltransferase 2: SB85_07015.
(4) 5'-Phosphoribosyl-N-formylglycinamide <=> 2-(Formamido)-N1-(5'-phosphoribosyl)acetamidine. ATP + 5'-Phosphoribosyl-N-formylglycinamide + L-Glutamine + H2O <=> ADP + Orthophosphate + 2-(Formamido)-N1-(5'-phosphoribosyl)acetamidine + L-Glutamate (R04463, EC 6.3.5.3). Catalysed by phosphoribosylformylglycinamidine synthase: SB85_09470.
(5) 2-(Formamido)-N1-(5'-phosphoribosyl)acetamidine <=> Aminoimidazole ribotide. ATP + 2-(Formamido)-N1-(5'-phosphoribosyl)acetamidine <=> ADP + Orthophosphate + Aminoimidazole ribotide (R04208, EC 6.3.3.1). Catalysed by phosphoribosylformylglycinamidine cyclo-ligase: SB85_19390.
(6) Aminoimidazole ribotide <=> 5-Carboxyamino-1-(5-phospho-D-ribosyl)imidazole. ATP + Aminoimidazole ribotide + HCO3- <=> ADP + Orthophosphate + 5-Carboxyamino-1-(5-phospho-D-ribosyl)imidazole (R07404, EC 6.3.4.18). Catalysed by 5-(carboxyamino)imidazole ribonucleotide synthase: SB85_04480.
(7) 5-Carboxyamino-1-(5-phospho-D-ribosyl)imidazole <=> 1-(5-Phospho-D-ribosyl)-5-amino-4-imidazolecarboxylate (R07405, EC 5.4.99.18). Catalysed by 5-(carboxyamino)imidazole ribonucleotide mutase: SB85_04485.
(8) 1-(5-Phospho-D-ribosyl)-5-amino-4-imidazolecarboxylate <=> 1-(5'-Phosphoribosyl)-5-amino-4-(N-succinocarboxamide)-imidazole. ATP + 1-(5-Phospho-D-ribosyl)-5-amino-4-imidazolecarboxylate + L-Aspartate <=> ADP + Orthophosphate + 1-(5'-Phosphoribosyl)-5-amino-4-(N-succinocarboxamide)-imidazole (R04591, EC 6.3.2.6). Catalysed by phosphoribosylaminoimidazole-succinocarboxamide synthase: SB85_11230.
(9) 1-(5'-Phosphoribosyl)-5-amino-4-(N-succinocarboxamide)-imidazole <=> 1-(5'-Phosphoribosyl)-5-amino-4-imidazolecarboxamide. 1-(5'-Phosphoribosyl)-5-amino-4-(N-succinocarboxamide)-imidazole <=> Fumarate + 1-(5'-Phosphoribosyl)-5-amino-4-imidazolecarboxamide (R04559, EC 4.3.2.2). Catalysed by adenylosuccinate lyase: SB85_03500.
(10) 1-(5'-Phosphoribosyl)-5-amino-4-imidazolecarboxamide <=> 1-(5'-Phosphoribosyl)-5-formamido-4-imidazolecarboxamide. 10-Formyltetrahydrofolate + 1-(5'-Phosphoribosyl)-5-amino-4-imidazolecarboxamide <=> Tetrahydrofolate + 1-(5'-Phosphoribosyl)-5-formamido-4-imidazolecarboxamide (R04560, EC 2.1.2.3). Catalysed by phosphoribosylaminoimidazolecarboxamide formyltransferase / IMP cyclohydrolase: purH (SB85_10990).
(11) 1-(5'-Phosphoribosyl)-5-formamido-4-imidazolecarboxamide <=> IMP. IMP + H2O <=> 1-(5'-Phosphoribosyl)-5-formamido-4-imidazolecarboxamide (R01127, EC 3.5.4.10). Catalysed by phosphoribosylaminoimidazolecarboxamide formyltransferase / IMP cyclohydrolase: purH.

Reaction sequence 49 (genes listed for only part of it)
(1) CO2 + D-Ribulose 1,5-bisphosphate <=> 3-Phospho-D-glycerate. Reaction R00024. No gene is listed for this step.
(2) 3-Phospho-D-glycerate <=> 3-Phospho-D-glyceroyl phosphate. Reaction R01512 (SB85_17935), as in step 7 of reaction sequence 9.
(3) 3-Phospho-D-glyceroyl phosphate <=> D-Glyceraldehyde 3-phosphate. Reaction R01061 (SB85_17905), as in step 6 of reaction sequence 9.
(4) D-Glyceraldehyde 3-phosphate <=> Glycerone phosphate. Reaction R01015 (SB85_05700), as in step 5 of reaction sequence 9.
(5) D-Glyceraldehyde 3-phosphate + Glycerone phosphate <=> D-Fructose 1,6-bisphosphate. Reaction R01068 (SB85_17955), as in step 4 of reaction sequence 9.
(6) D-Fructose 1,6-bisphosphate <=> D-Fructose 6-phosphate. D-Fructose 1,6-bisphosphate + H2O <=> D-Fructose 6-phosphate + Orthophosphate (R00762, EC 3.1.3.11). Catalysed by fructose-1,6-bisphosphatase I: SB85_12730.
(7) D-Fructose 6-phosphate + D-Glyceraldehyde 3-phosphate <=> D-Erythrose 4-phosphate + D-Xylulose 5-phosphate. Reaction R01067 (SB85_17765), as in step 8 of reaction sequence 4.
(8) D-Erythrose 4-phosphate + Glycerone phosphate <=> Sedoheptulose 1,7-bisphosphate. Sedoheptulose 1,7-bisphosphate <=> Glycerone phosphate + D-Erythrose 4-phosphate (R01829, EC 4.1.2.13). Catalysed by fructose-bisphosphate aldolase, class I: SB85_17955.
(9) From the product of step 7: D-Erythrose 4-phosphate + D-Fructose 6-phosphate <=> Sedoheptulose 7-phosphate + D-Glyceraldehyde 3-phosphate. Reaction R08575 (SB85_08555), as in step 7 of reaction sequence 4.
(10) From the product of step 8: Sedoheptulose 1,7-bisphosphate <=> Sedoheptulose 7-phosphate. Reaction R01845. No gene is listed for this step.
(11) Sedoheptulose 7-phosphate + D-Glyceraldehyde 3-phosphate <=> D-Ribose 5-phosphate + D-Xylulose 5-phosphate. Reaction R01641 (SB85_17765), as in step 6 of reaction sequence 4.
(12) D-Ribose 5-phosphate <=> D-Ribulose 5-phosphate. Reaction R01056 (SB85_17515, SB85_13040), as in step 5 of reaction sequence 4.
(13) From the product of step 11: D-Xylulose 5-phosphate <=> D-Ribulose 5-phosphate. Reaction R01529 (SB85_11220), as in step 4 of reaction sequence 4.
(14) D-Ribulose 5-phosphate <=> D-Ribulose 1,5-bisphosphate. Reaction R01523. No gene is listed for this step.

Reaction sequence 50 (genes listed for only part of it)
(1) GTP <=> Formamidopyrimidine nucleoside triphosphate. Reaction R00428 (SB85_13320, SB85_01050), as in step 1 of reaction sequence 16.
(2) Formamidopyrimidine nucleoside triphosphate <=> 2,5-Diaminopyrimidine nucleoside triphosphate. Reaction R05046 (SB85_13320, SB85_01050), as in step 2 of reaction sequence 16.
(3) 2,5-Diaminopyrimidine nucleoside triphosphate <=> 2,5-Diamino-6-(5'-triphosphoryl-3',4'-trihydroxy-2'-oxopentyl)-amino-4-oxopyrimidine. Reaction R05048 (SB85_13320, SB85_01050), as in step 3 of reaction sequence 16.
(4) 2,5-Diamino-6-(5'-triphosphoryl-3',4'-trihydroxy-2'-oxopentyl)-amino-4-oxopyrimidine <=> 7,8-Dihydroneopterin 3'-triphosphate. Reaction R04639 (SB85_13320, SB85_01050), as in step 4 of reaction sequence 16.
(5) 7,8-Dihydroneopterin 3'-triphosphate <=> Dihydroneopterin phosphate. Reaction R04638. No gene is listed for this step.
(6) Dihydroneopterin phosphate <=> 7,8-Dihydroneopterin. Reaction R04621. No gene is listed for this step.
* Alternative to steps 5-6: 7,8-Dihydroneopterin 3'-triphosphate <=> 7,8-Dihydroneopterin. 7,8-Dihydroneopterin 3'-triphosphate + 3 H2O <=> 7,8-Dihydroneopterin + 3 Orthophosphate (R04620, EC 3.1.3.1). Catalysed by alkaline phosphatase: SB85_05985.
(7) 7,8-Dihydroneopterin <=> 6-(Hydroxymethyl)-7,8-dihydropterin. 7,8-Dihydroneopterin <=> Glycolaldehyde + 6-(Hydroxymethyl)-7,8-dihydropterin (R03504, EC 4.1.2.25). Catalysed by 7,8-dihydroneopterin aldolase/epimerase/oxygenase: SB85_15170.
(8) 6-(Hydroxymethyl)-7,8-dihydropterin <=> 6-Hydroxymethyl-7,8-dihydropterin diphosphate. ATP + 6-(Hydroxymethyl)-7,8-dihydropterin <=> AMP + 6-Hydroxymethyl-7,8-dihydropterin diphosphate (R03503, EC 2.7.6.3). Catalysed by 2-amino-4-hydroxy-6-hydroxymethyldihydropteridine diphosphokinase: SB85_01065, SB85_16850.
(9) From the product of step 7: 6-(Hydroxymethyl)-7,8-dihydropterin <=> Dihydropteroate. Reaction R03066. No gene is listed for this step.
(10) From the product of step 8: 6-Hydroxymethyl-7,8-dihydropterin diphosphate <=> Dihydropteroate. Reaction R03067. No gene is listed for this step.
(11) Dihydropteroate <=> Dihydrofolate. ATP + Dihydropteroate + L-Glutamate <=> ADP + Orthophosphate + Dihydrofolate (R02237, EC 6.3.2.12, 6.3.2.17). Catalysed by dihydrofolate synthase / folylpolyglutamate synthase: SB85_07865.
(12) Dihydrofolate <=> Tetrahydrofolate. Tetrahydrofolate + NAD+ <=> Dihydrofolate + NADH + H+ (R00936, EC 1.5.1.3). Catalysed by dihydrofolate reductase: SB85_08725. Alternatively: Tetrahydrofolate + NADP+ <=> Dihydrofolate + NADPH + H+ (R00939, EC 1.5.1.3). Catalysed by dihydrofolate reductase: SB85_08725.

Reaction sequence 51
(1) UDP-N-acetyl-alpha-D-glucosamine <=> UDP-3-O-(3-hydroxytetradecanoyl)-N-acetylglucosamine. (3R)-3-Hydroxytetradecanoyl-[acyl-carrier protein] + UDP-N-acetyl-alpha-D-glucosamine <=> Acyl-carrier protein + UDP-3-O-(3-hydroxytetradecanoyl)-N-acetylglucosamine (R04567, EC 2.3.1.129). Catalysed by UDP-N-acetylglucosamine acyltransferase: SB85_05185.
(2) UDP-3-O-(3-hydroxytetradecanoyl)-N-acetylglucosamine <=> UDP-3-O-(3-hydroxytetradecanoyl)-D-glucosamine. UDP-3-O-(3-hydroxytetradecanoyl)-N-acetylglucosamine + H2O <=> UDP-3-O-(3-hydroxytetradecanoyl)-D-glucosamine + Acetate (R04587, EC 3.5.1.108). Catalysed by UDP-3-O-[3-hydroxymyristoyl] N-acetylglucosamine deacetylase: SB85_09015.
(3) UDP-3-O-(3-hydroxytetradecanoyl)-D-glucosamine <=> UDP-2,3-bis(3-hydroxytetradecanoyl)glucosamine. UDP-3-O-(3-hydroxytetradecanoyl)-D-glucosamine + (3R)-3-Hydroxytetradecanoyl-[acyl-carrier protein] <=> UDP-2,3-bis(3-hydroxytetradecanoyl)glucosamine + Acyl-carrier protein (R04550, EC 2.3.1.191). Catalysed by UDP-3-O-[3-hydroxymyristoyl] glucosamine N-acyltransferase: SB85_05175.
(4) UDP-2,3-bis(3-hydroxytetradecanoyl)glucosamine <=> Lipid X. UDP-2,3-bis(3-hydroxytetradecanoyl)glucosamine + H2O <=> UMP + Lipid X (R04549, EC 3.6.1.54). Catalysed by UDP-2,3-diacylglucosamine hydrolase: SB85_07825.
(5) UDP-2,3-bis(3-hydroxytetradecanoyl)glucosamine + Lipid X <=> Lipid A disaccharide. UDP-2,3-bis(3-hydroxytetradecanoyl)glucosamine + Lipid X <=> UDP + Lipid A disaccharide (R04606, EC 2.4.1.182). Catalysed by lipid-A-disaccharide synthase: SB85_05190.
(6) Lipid A disaccharide <=> 2,3,2'3'-Tetrakis(3-hydroxytetradecanoyl)-D-glucosaminyl-1,6-beta-D-glucosamine 1,4'-bisphosphate. ATP + Lipid A disaccharide <=> ADP + 2,3,2'3'-Tetrakis(3-hydroxytetradecanoyl)-D-glucosaminyl-1,6-beta-D-glucosamine 1,4'-bisphosphate (R04657, EC 2.7.1.130). Catalysed by tetraacyldisaccharide 4'-kinase: SB85_20435.
(7) 2,3,2'3'-Tetrakis(3-hydroxytetradecanoyl)-D-glucosaminyl-1,6-beta-D-glucosamine 1,4'-bisphosphate <=> 3-Deoxy-D-manno-octulosonyl-lipid IV(A). 2,3,2'3'-Tetrakis(3-hydroxytetradecanoyl)-D-glucosaminyl-1,6-beta-D-glucosamine 1,4'-bisphosphate + CMP-3-deoxy-D-manno-octulosonate <=> 3-Deoxy-D-manno-octulosonyl-lipid IV(A) + CMP (R04658, EC 2.4.99.12). Catalysed by 3-deoxy-D-manno-octulosonic-acid transferase: SB85_17245.
(8) 3-Deoxy-D-manno-octulosonyl-lipid IV(A) <=> KDO2-lipid IVA. 3-Deoxy-D-manno-octulosonyl-lipid IV(A) + CMP-3-deoxy-D-manno-octulosonate <=> KDO2-lipid IVA + CMP (R05074, EC 2.4.99.13). Catalysed by 3-deoxy-D-manno-octulosonic-acid transferase: SB85_17245.
(9) KDO2-lipid IVA <=> Lauroyl-KDO2-lipid IV(A). Dodecanoyl-[acyl-carrier protein] + KDO2-lipid IVA <=> Lauroyl-KDO2-lipid IV(A) + Acyl-carrier protein (R05146, EC 2.3.1.241). Catalysed by Kdo2-lipid IVA lauroyltransferase/acyltransferase: SB85_14455, SB85_16065, SB85_17240.

The pathway described above: Metabolic pathways - Xanthomonas sacchari
KEGG pathway xsa01100
